Tryptophan metabolism in Catenibacterium mitsuokai (metagenomic species pangenome msp_0458)
Subsystem of Gut microbiome atlas model msp_0458, a genome-scale metabolic model of Catenibacterium mitsuokai (metagenomic species pangenome msp_0458). It holds 4 reactions.
The model file names no subsystems; reactions are grouped by the subsystem or pathway that their identifiers have in BiGG, VMH, KEGG or MetaCyc, so a group may be only a fragment of its pathway.

- O2 + L-Tryptophan => H2O + CO2 + Indole-3-acetamide in the cytosol. L-Tryptophan:oxygen 2-oxidoreductase(decarboxylating) (EC 1.13.12.3), no gene assigned.
- H2O + NAD + Indoleacetaldehyde => NADH + 2 H+ + Indoleacetate in the cytosol. Indole-3-acetaldehyde:NAD+ oxidoreductase (EC 1.2.1.3), no gene assigned.
- Acetyl-CoA + Serotonin => CoA + H+ + N-Acetylserotonin in the cytosol. Acetyl-CoA:aralkylamine N-acetyltransferase (EC 2.3.1.87), no gene assigned.
- H2O + NAD + 5-Hydroxyindoleacetaldehyde => NADH + 2 H+ + 5-Hydroxyindoleacetate in the cytosol. 5-Hydroxyindoleacetaldehyde:NAD+ oxidoreductase (EC 1.2.1.3), no gene assigned.